One subsystem of Genome-scale metabolic model for hepatocytes, iHepatocytes2322 (SysBioChalmers/EnzymeConstrained_humanModels), a genome-scale metabolic model of Homo sapiens: 67 reactions and 14 genes.

- AMP_C10H14N5O7P + butyryl-CoA_C25H42N7O17P3S + PPi_H4O7P2 ⇌ ATP_C10H16N5O13P3 + butyrate_C4H8O2 + CoA_C21H36N7O16P3S in the cytosol. Carboxylic Acid:Coa Ligase (AMP-Forming) (EC 6.2.1.2), encoded by (ACSM3) or (ACSM1) or (ACSM5) or (ACSM2A) or (ACSM4).
- AMP_C10H14N5O7P + pentanoyl-CoA_C26H44N7O17P3S + PPi_H4O7P2 ⇌ ATP_C10H16N5O13P3 + CoA_C21H36N7O16P3S + valeric acid_C5H10O2 in the cytosol. Butyrate Coenzyme A Ligase (EC 6.2.1.2), encoded by (ACSM3) or (ACSM1) or (ACSM5) or (ACSM2A) or (ACSM4).
- AMP_C10H14N5O7P + hexanoyl-CoA_C27H46N7O17P3S + PPi_H4O7P2 ⇌ ATP_C10H16N5O13P3 + CoA_C21H36N7O16P3S + hexanoic acid_C6H12O2 in the cytosol. Butyrate Coenzyme A Ligase (EC 6.2.1.2), encoded by (ACSM3) or (ACSM1) or (ACSM5) or (ACSM2A) or (ACSM4).
- AMP_C10H14N5O7P + heptanoyl-CoA_C28H48N7O17P3S + PPi_H4O7P2 ⇌ ATP_C10H16N5O13P3 + CoA_C21H36N7O16P3S + heptylic acid_C7H14O2 in the cytosol. Butyrate Coenzyme A Ligase (EC 6.2.1.2), encoded by (ACSM3) or (ACSM1) or (ACSM5) or (ACSM2A) or (ACSM4).
- AMP_C10H14N5O7P + octanoyl-CoA_C29H50N7O17P3S + PPi_H4O7P2 ⇌ ATP_C10H16N5O13P3 + CoA_C21H36N7O16P3S + octanoic acid_C8H16O2 in the cytosol. HMR_0174 (EC 6.2.1.2), encoded by (ACSM3) or (ACSM1) or (ACSM5) or (ACSM2A) or (ACSM4).
- AMP_C10H14N5O7P + nonanoyl-CoA_C30H52N7O17P3S + PPi_H4O7P2 ⇌ ATP_C10H16N5O13P3 + CoA_C21H36N7O16P3S + nonanoic acid_C9H18O2 in the cytosol. Butyrate Coenzyme A Ligase (EC 6.2.1.2), encoded by (ACSM3) or (ACSM1) or (ACSM5) or (ACSM2A) or (ACSM4).
- AMP_C10H14N5O7P + decanoyl-CoA_C31H54N7O17P3S + PPi_H4O7P2 ⇌ ATP_C10H16N5O13P3 + CoA_C21H36N7O16P3S + decanoic acid_C10H20O2 in the cytosol. Butyrate Coenzyme A Ligase (EC 6.2.1.2), encoded by (ACSM3) or (ACSM1) or (ACSM5) or (ACSM2A) or (ACSM4).
- AMP_C10H14N5O7P + PPi_H4O7P2 + undecanoyl-CoA_C32H56N7O17P3S ⇌ ATP_C10H16N5O13P3 + CoA_C21H36N7O16P3S + undecylic acid_C11H22O2 in the cytosol. Butyrate Coenzyme A Ligase (EC 6.2.1.2), encoded by (ACSM3) or (ACSM1) or (ACSM5) or (ACSM2A) or (ACSM4).
- AMP_C10H14N5O7P + lauroyl-CoA_C33H58N7O17P3S + PPi_H4O7P2 ⇌ ATP_C10H16N5O13P3 + CoA_C21H36N7O16P3S + lauric acid_C12H24O2 in the cytosol. Long-Chain-Fatty-Acid Coenzyme A Ligase (EC 6.2.1.3), encoded by (ACSL4) or (ACSL3) or (ACSBG2) or (SLC27A2) or (ACSL1) or (ACSL6) or (ACSL5).
- AMP_C10H14N5O7P + PPi_H4O7P2 + tridecanoyl-CoA_C34H60N7O17P3S ⇌ ATP_C10H16N5O13P3 + CoA_C21H36N7O16P3S + tridecylic acid_C13H26O2 in the cytosol. Long-Chain-Fatty-Acid Coenzyme A Ligase (EC 6.2.1.3), encoded by (ACSL4) or (ACSL3) or (ACSBG2) or (SLC27A2) or (ACSL1) or (ACSL6) or (ACSL5).
- AMP_C10H14N5O7P + myristoyl-CoA_C35H62N7O17P3S + PPi_H4O7P2 ⇌ ATP_C10H16N5O13P3 + CoA_C21H36N7O16P3S + myristic acid_C14H28O2 in the cytosol. HMR_0196 (EC 6.2.1.3), encoded by (ACSL4) or (ACSL3) or (ACSBG2) or (SLC27A2) or (ACSL1) or (ACSL6) or (ACSL5).
- (9E)-tetradecenoic acid_C14H26O2 + ATP_C10H16N5O13P3 + CoA_C21H36N7O16P3S ⇌ (9E)-tetradecenoyl-CoA_C35H60N7O17P3S + AMP_C10H14N5O7P + PPi_H4O7P2 in the cytosol. Long-Chain-Fatty-Acid Coenzyme A Ligase (EC 6.2.1.3), encoded by (ACSL4) or (ACSL3) or (ACSBG2) or (SLC27A2) or (ACSL1) or (ACSL6) or (ACSL5).
- (7Z)-tetradecenoic acid_C14H26O2 + ATP_C10H16N5O13P3 + CoA_C21H36N7O16P3S ⇌ (7Z)-tetradecenoyl-CoA_C35H60N7O17P3S + AMP_C10H14N5O7P + PPi_H4O7P2 in the cytosol. Long-Chain-Fatty-Acid Coenzyme A Ligase (EC 6.2.1.3), encoded by (ACSL4) or (ACSL3) or (ACSBG2) or (SLC27A2) or (ACSL1) or (ACSL6) or (ACSL5).
- 5-tetradecenoyl-CoA_C35H60N7O17P3S + AMP_C10H14N5O7P + PPi_H4O7P2 ⇌ ATP_C10H16N5O13P3 + CoA_C21H36N7O16P3S + physeteric acid_C14H26O2 in the cytosol. Long-Chain-Fatty-Acid Coenzyme A Ligase (EC 6.2.1.3), encoded by (ACSL4) or (ACSL3) or (ACSBG2) or (SLC27A2) or (ACSL1) or (ACSL6) or (ACSL5).
- AMP_C10H14N5O7P + pentadecanoyl-CoA_C36H64N7O17P3S + PPi_H4O7P2 ⇌ ATP_C10H16N5O13P3 + CoA_C21H36N7O16P3S + pentadecylic acid_C15H30O2 in the cytosol. HMR_0213 (EC 6.2.1.3), encoded by (ACSL4) or (ACSL3) or (ACSBG2) or (SLC27A2) or (ACSL1) or (ACSL6) or (ACSL5).
- AMP_C10H14N5O7P + palmitoyl-CoA_C37H66N7O17P3S + PPi_H4O7P2 ⇌ ATP_C10H16N5O13P3 + CoA_C21H36N7O16P3S + palmitate_C16H32O2 in the cytosol. HMR_0217 (EC 6.2.1.3), encoded by (ACSL4) or (ACSL3) or (ACSBG2) or (SLC27A2) or (ACSL1) or (ACSL6) or (ACSL5).
- AMP_C10H14N5O7P + palmitoleoyl-CoA_C37H64N7O17P3S + PPi_H4O7P2 ⇌ ATP_C10H16N5O13P3 + CoA_C21H36N7O16P3S + palmitolate_C16H30O2 in the cytosol. HMR_0226 (EC 6.2.1.3), encoded by (ACSL4) or (ACSL3) or (ACSBG2) or (SLC27A2) or (ACSL1) or (ACSL6) or (ACSL5).
- 7-hexadecenoyl-CoA_C37H64N7O17P3S + AMP_C10H14N5O7P + PPi_H4O7P2 ⇌ 7-palmitoleic acid_C16H30O2 + ATP_C10H16N5O13P3 + CoA_C21H36N7O16P3S in the cytosol. Long-Chain-Fatty-Acid Coenzyme A Ligase (EC 6.2.1.3), encoded by (ACSL4) or (ACSL3) or (ACSBG2) or (SLC27A2) or (ACSL1) or (ACSL6) or (ACSL5).
- AMP_C10H14N5O7P + heptadecanoyl-CoA_C38H68N7O17P3S + PPi_H4O7P2 ⇌ ATP_C10H16N5O13P3 + CoA_C21H36N7O16P3S + margaric acid_C17H34O2 in the cytosol. HMR_0237 (EC 6.2.1.3), encoded by (ACSL4) or (ACSL3) or (ACSBG2) or (SLC27A2) or (ACSL1) or (ACSL6) or (ACSL5).
- (10Z)-heptadecenoic acid_C17H32O2 + ATP_C10H16N5O13P3 + CoA_C21H36N7O16P3S ⇌ (10Z)-heptadecenoyl-CoA_C38H66N7O17P3S + AMP_C10H14N5O7P + PPi_H4O7P2 in the cytosol. Long-Chain-Fatty-Acid Coenzyme A Ligase (EC 6.2.1.3), encoded by (ACSL4) or (ACSL3) or (ACSBG2) or (SLC27A2) or (ACSL1) or (ACSL6) or (ACSL5).
- 9-heptadecenoyl-CoA_C38H66N7O17P3S + AMP_C10H14N5O7P + PPi_H4O7P2 ⇌ 9-heptadecylenic acid_C17H32O2 + ATP_C10H16N5O13P3 + CoA_C21H36N7O16P3S in the cytosol. Long-Chain-Fatty-Acid Coenzyme A Ligase (EC 6.2.1.3), encoded by (ACSL4) or (ACSL3) or (ACSBG2) or (SLC27A2) or (ACSL1) or (ACSL6) or (ACSL5).
- AMP_C10H14N5O7P + PPi_H4O7P2 + stearoyl-CoA_C39H70N7O17P3S ⇌ ATP_C10H16N5O13P3 + CoA_C21H36N7O16P3S + stearate_C18H36O2 in the cytosol. HMR_0249 (EC 6.2.1.3), encoded by (ACSL4) or (ACOT2) or (ACSL3) or (ACSBG2) or (SLC27A2) or (ACSL1) or (ACSL6) or (ACOT4) or (ACSL5).
- (13Z)-octadecenoic acid_C18H34O2 + ATP_C10H16N5O13P3 + CoA_C21H36N7O16P3S ⇌ (13Z)-octadecenoyl-CoA_C39H68N7O17P3S + AMP_C10H14N5O7P + PPi_H4O7P2 in the cytosol. Long-Chain-Fatty-Acid Coenzyme A Ligase (EC 6.2.1.3), encoded by (ACSL4) or (ACSL3) or (ACSBG2) or (SLC27A2) or (ACSL1) or (ACSL6) or (ACSL5).
- (13Z)-octadecenoyl-CoA_C39H68N7O17P3S + AMP_C10H14N5O7P + PPi_H4O7P2 ⇌ (7Z)-octadecenoic acid_C18H34O2 + ATP_C10H16N5O13P3 + CoA_C21H36N7O16P3S in the cytosol. Long-Chain-Fatty-Acid Coenzyme A Ligase (EC 6.2.1.3), encoded by (ACSL4) or (ACSL3) or (ACSBG2) or (SLC27A2) or (ACSL1) or (ACSL6) or (ACSL5).
- AMP_C10H14N5O7P + cis-vaccenoyl-CoA_C39H68N7O17P3S + PPi_H4O7P2 ⇌ ATP_C10H16N5O13P3 + cis-vaccenic acid_C18H34O2 + CoA_C21H36N7O16P3S in the cytosol. HMR_0259 (EC 6.2.1.3), encoded by (ACSL4) or (ACSL3) or (ACSBG2) or (SLC27A2) or (ACSL1) or (ACSL6) or (ACSL5).
- ATP_C10H16N5O13P3 + CoA_C21H36N7O16P3S + oleate_C18H34O2 → AMP_C10H14N5O7P + oleoyl-CoA_C39H68N7O17P3S + PPi_H4O7P2 in the cytosol. HMR_0263 (EC 6.2.1.3), encoded by (ACSL4) or (ACSL3) or (ACSBG2) or (SLC27A2) or (ACSL1) or (ACSL6) or (ACSL5).
- (9E)-octadecenoyl-CoA_C39H68N7O17P3S + AMP_C10H14N5O7P + PPi_H4O7P2 ⇌ ATP_C10H16N5O13P3 + CoA_C21H36N7O16P3S + elaidate_C18H34O2 in the cytosol. Long-Chain-Fatty-Acid Coenzyme A Ligase (EC 6.2.1.3), encoded by (ACSL4) or (ACSL3) or (ACSBG2) or (SLC27A2) or (ACSL1) or (ACSL6) or (ACSL5).
- (6Z,9Z)-octadecadienoic acid_C18H32O2 + ATP_C10H16N5O13P3 + CoA_C21H36N7O16P3S ⇌ (6Z,9Z)-octadecadienoyl-CoA_C39H66N7O17P3S + AMP_C10H14N5O7P + PPi_H4O7P2 in the cytosol. HMR_0275 (EC 6.2.1.3), encoded by (ACSL4) or (ACSL3) or (ACSBG2) or (SLC27A2) or (ACSL1) or (ACSL6) or (ACSL5).
- AMP_C10H14N5O7P + nonadecanoyl-CoA_C40H72N7O17P3S + PPi_H4O7P2 ⇌ ATP_C10H16N5O13P3 + CoA_C21H36N7O16P3S + nonadecylic acid_C19H38O2 in the cytosol. Long-Chain-Fatty-Acid Coenzyme A Ligase (EC 6.2.1.3), encoded by (ACSL4) or (ACSL3) or (ACSBG2) or (SLC27A2) or (ACSL1) or (ACSL6) or (ACSL5).
- AMP_C10H14N5O7P + eicosanoyl-CoA_C41H74N7O17P3S + PPi_H4O7P2 ⇌ ATP_C10H16N5O13P3 + CoA_C21H36N7O16P3S + eicosanoate_C20H40O2 in the cytosol. HMR_0283 (EC 6.2.1.3), encoded by (ACSL4) or (ACSL3) or (ACSBG2) or (SLC27A2) or (ACSL1) or (ACSL6) or (ACSL5).
- (13Z)-eicosenoic acid_C20H38O2 + ATP_C10H16N5O13P3 + CoA_C21H36N7O16P3S ⇌ (13Z)-eicosenoyl-CoA_C41H72N7O17P3S + AMP_C10H14N5O7P + PPi_H4O7P2 in the cytosol. Long-Chain-Fatty-Acid Coenzyme A Ligase (EC 6.2.1.3), encoded by (ACSL4) or (ACSL3) or (ACSBG2) or (SLC27A2) or (ACSL1) or (ACSL6) or (ACSL5).
- (11Z)-eicosenoyl-CoA_C41H72N7O17P3S + AMP_C10H14N5O7P + PPi_H4O7P2 ⇌ ATP_C10H16N5O13P3 + cis-gondoic acid_C20H38O2 + CoA_C21H36N7O16P3S in the cytosol. Long-Chain-Fatty-Acid Coenzyme A Ligase (EC 6.2.1.3), encoded by (ACSL4) or (ACSL3) or (ACSBG2) or (SLC27A2) or (ACSL1) or (ACSL6) or (ACSL5).
- 9-eicosenoic acid_C20H38O2 + ATP_C10H16N5O13P3 + CoA_C21H36N7O16P3S ⇌ 9-eicosenoyl-CoA_C41H72N7O17P3S + AMP_C10H14N5O7P + PPi_H4O7P2 in the cytosol. Long-Chain-Fatty-Acid Coenzyme A Ligase (EC 6.2.1.3), encoded by (ACSL4) or (ACSL3) or (ACSBG2) or (SLC27A2) or (ACSL1) or (ACSL6) or (ACSL5).
- (8Z,11Z)-eicosadienoyl-CoA_C41H70N7O17P3S + AMP_C10H14N5O7P + PPi_H4O7P2 ⇌ 8,11-eicosadienoic acid_C20H36O2 + ATP_C10H16N5O13P3 + CoA_C21H36N7O16P3S in the cytosol. Long-Chain-Fatty-Acid Coenzyme A Ligase (EC 6.2.1.3), encoded by (ACSL4) or (ACSL3) or (ACSBG2) or (SLC27A2) or (ACSL1) or (ACSL6) or (ACSL5).
- (5Z,8Z,11Z)-eicosatrienoyl-CoA_C41H68N7O17P3S + AMP_C10H14N5O7P + PPi_H4O7P2 ⇌ ATP_C10H16N5O13P3 + CoA_C21H36N7O16P3S + mead acid_C20H34O2 in the cytosol. Long-Chain-Fatty-Acid Coenzyme A Ligase (EC 6.2.1.3), encoded by (ACSL4) or (ACSL3) or (ACSBG2) or (SLC27A2) or (ACSL1) or (ACSL6) or (ACSL5).
- AMP_C10H14N5O7P + heneicosanoyl-CoA_C42H76N7O17P3S + PPi_H4O7P2 ⇌ ATP_C10H16N5O13P3 + CoA_C21H36N7O16P3S + henicosanoic acid_C21H42O2 in the cytosol. Long-Chain-Fatty-Acid Coenzyme A Ligase (EC 6.2.1.3), encoded by (ACSL4) or (ACSL3) or (ACSBG2) or (SLC27A2) or (ACSL1) or (ACSL6) or (ACSL5).
- AMP_C10H14N5O7P + docosanoyl-CoA_C43H78N7O17P3S + PPi_H4O7P2 ⇌ ATP_C10H16N5O13P3 + behenic acid_C22H44O2 + CoA_C21H36N7O16P3S in the cytosol. HMR_0313 (EC 6.2.1.3), encoded by (ACSL4) or (ACSL3) or (ACSBG2) or (SLC27A2) or (ACSL1) or (ACSL6) or (ACSL5).
- (13Z)-docosenoyl-CoA_C43H76N7O17P3S + AMP_C10H14N5O7P + PPi_H4O7P2 ⇌ ATP_C10H16N5O13P3 + cis-erucic acid_C22H42O2 + CoA_C21H36N7O16P3S in the cytosol. Long-Chain-Fatty-Acid Coenzyme A Ligase (EC 6.2.1.3), encoded by (ACSL4) or (ACSL3) or (ACSBG2) or (SLC27A2) or (ACSL1) or (ACSL6) or (ACSL5).
- (11Z)-docosenoyl-CoA_C43H76N7O17P3S + AMP_C10H14N5O7P + PPi_H4O7P2 ⇌ ATP_C10H16N5O13P3 + cis-cetoleic acid_C22H42O2 + CoA_C21H36N7O16P3S in the cytosol. Long-Chain-Fatty-Acid Coenzyme A Ligase (EC 6.2.1.3), encoded by (ACSL4) or (ACSL3) or (ACSBG2) or (SLC27A2) or (ACSL1) or (ACSL6) or (ACSL5).
- AMP_C10H14N5O7P + PPi_H4O7P2 + tricosanoyl-CoA_C44H80N7O17P3S ⇌ ATP_C10H16N5O13P3 + CoA_C21H36N7O16P3S + tricosanoic acid_C23H46O2 in the cytosol. Long-Chain-Fatty-Acid Coenzyme A Ligase (EC 6.2.1.3), encoded by (ACSL4) or (ACSL3) or (ACSBG2) or (SLC27A2) or (ACSL1) or (ACSL6) or (ACSL5).
- AMP_C10H14N5O7P + PPi_H4O7P2 + tetracosanoyl-CoA_C45H82N7O17P3S ⇌ ATP_C10H16N5O13P3 + CoA_C21H36N7O16P3S + lignocerate_C24H48O2 in the cytosol. HMR_0331 (EC 6.2.1.3), encoded by (ACSL4) or (ACSL3) or (ACSBG2) or (SLC27A2) or (ACSL1) or (ACSL6) or (ACSL5).
- (15Z)-tetracosenoyl-CoA_C45H80N7O17P3S + AMP_C10H14N5O7P + PPi_H4O7P2 ⇌ ATP_C10H16N5O13P3 + CoA_C21H36N7O16P3S + nervonic acid_C24H46O2 in the cytosol. HMR_0337 (EC 6.2.1.3), encoded by (ACSL4) or (ACSL3) or (ACSBG2) or (SLC27A2) or (ACSL1) or (ACSL6) or (ACSL5).
- AMP_C10H14N5O7P + hexacosanoyl-CoA_C47H86N7O17P3S + PPi_H4O7P2 ⇌ ATP_C10H16N5O13P3 + cerotic acid_C26H52O2 + CoA_C21H36N7O16P3S in the cytosol. HMR_0341 (EC 6.2.1.3), encoded by (ACSL4) or (ACSL3) or (ACSBG2) or (SLC27A2) or (ACSL1) or (ACSL6) or (ACSL5).
- AMP_C10H14N5O7P + hexacosenoyl-CoA_C47H84N7O17P3S + PPi_H4O7P2 ⇌ ATP_C10H16N5O13P3 + CoA_C21H36N7O16P3S + ximenic acid_C26H50O2 in the cytosol. Long-Chain-Fatty-Acid Coenzyme A Ligase (EC 6.2.1.3), encoded by (ACSL4) or (ACSL3) or (ACSBG2) or (SLC27A2) or (ACSL1) or (ACSL6) or (ACSL5).
- AMP_C10H14N5O7P + linolenoyl-CoA_C39H64N7O17P3S + PPi_H4O7P2 ⇌ ATP_C10H16N5O13P3 + CoA_C21H36N7O16P3S + linolenate_C18H30O2 in the cytosol. HMR_0349 (EC 6.2.1.3), encoded by (ACSL4) or (ACSL3) or (ACSBG2) or (SLC27A2) or (ACSL1) or (ACSL6) or (ACSL5).
- (6Z,9Z,12Z,15Z)-octadecatetraenoyl-CoA_C39H62N7O17P3S + AMP_C10H14N5O7P + PPi_H4O7P2 ⇌ ATP_C10H16N5O13P3 + CoA_C21H36N7O16P3S + stearidonic acid_C18H28O2 in the cytosol. HMR_0353 (EC 6.2.1.3), encoded by (ACSL4) or (ACSL3) or (ACSBG2) or (SLC27A2) or (ACSL1) or (ACSL6) or (ACSL5).
- (8Z,11Z,14Z,17Z)-eicosatetraenoyl-CoA_C41H66N7O17P3S + AMP_C10H14N5O7P + PPi_H4O7P2 ⇌ ATP_C10H16N5O13P3 + CoA_C21H36N7O16P3S + omega-3-arachidonic acid_C20H32O2 in the cytosol. HMR_0357 (EC 6.2.1.3), encoded by (ACSL4) or (ACSL3) or (ACSBG2) or (SLC27A2) or (ACSL1) or (ACSL6) or (ACSL5).
- (5Z,8Z,11Z,14Z,17Z)-eicosapentaenoyl-CoA_C41H64N7O17P3S + AMP_C10H14N5O7P + PPi_H4O7P2 ⇌ ATP_C10H16N5O13P3 + CoA_C21H36N7O16P3S + EPA_C20H30O2 in the cytosol. HMR_0361 (EC 6.2.1.3), encoded by (ACSL4) or (ACSL3) or (ACSBG2) or (SLC27A2) or (ACSL1) or (ACSL6) or (ACSL5).
- (7Z,10Z,13Z,16Z,19Z)-docosapentaenoyl-CoA_C43H68N7O17P3S + AMP_C10H14N5O7P + PPi_H4O7P2 ⇌ ATP_C10H16N5O13P3 + CoA_C21H36N7O16P3S + DPA_C22H34O2 in the cytosol. HMR_0365 (EC 6.2.1.3), encoded by (ACSL4) or (ACSL3) or (ACSBG2) or (SLC27A2) or (ACSL1) or (ACSL6) or (ACSL5).
- (9Z,12Z,15Z,18Z,21Z)-TPA_C24H38O2 + ATP_C10H16N5O13P3 + CoA_C21H36N7O16P3S ⇌ (9Z,12Z,15Z,18Z,21Z)-tetracosapentaenoyl-CoA_C45H72N7O17P3S + AMP_C10H14N5O7P + PPi_H4O7P2 in the cytosol. HMR_0369 (EC 6.2.1.3), encoded by (ACSL4) or (ACSL3) or (ACSBG2) or (SLC27A2) or (ACSL1) or (ACSL6) or (ACSL5).
- (6Z,9Z,12Z,15Z,18Z,21Z)-THA_C24H36O2 + ATP_C10H16N5O13P3 + CoA_C21H36N7O16P3S ⇌ (6Z,9Z,12Z,15Z,18Z,21Z)-tetracosahexaenoyl-CoA_C45H70N7O17P3S + AMP_C10H14N5O7P + PPi_H4O7P2 in the cytosol. HMR_0373 (EC 6.2.1.3), encoded by (ACSL4) or (ACSL3) or (ACSBG2) or (SLC27A2) or (ACSL1) or (ACSL6) or (ACSL5).
- (4Z,7Z,10Z,13Z,16Z,19Z)-docosahexaenoyl-CoA_C43H66N7O17P3S + AMP_C10H14N5O7P + PPi_H4O7P2 ⇌ ATP_C10H16N5O13P3 + CoA_C21H36N7O16P3S + DHA_C22H32O2 in the cytosol. HMR_0377 (EC 6.2.1.3), encoded by (ACSL4) or (ACSL3) or (ACSBG2) or (SLC27A2) or (ACSL1) or (ACSL6) or (ACSL5).
- (11Z,14Z,17Z)-eicosatrienoic acid_C20H34O2 + ATP_C10H16N5O13P3 + CoA_C21H36N7O16P3S ⇌ (11Z,14Z,17Z)-eicosatrienoyl-CoA_C41H68N7O17P3S + AMP_C10H14N5O7P + PPi_H4O7P2 in the cytosol. Long-Chain-Fatty-Acid Coenzyme A Ligase (EC 6.2.1.3), encoded by (ACSL4) or (ACSL3) or (ACSBG2) or (SLC27A2) or (ACSL1) or (ACSL6) or (ACSL5).
- 13,16,19-docosatrienoic acid_C22H38O2 + ATP_C10H16N5O13P3 + CoA_C21H36N7O16P3S ⇌ 13,16,19-docosatrienoyl-CoA_C43H72N7O17P3S + AMP_C10H14N5O7P + PPi_H4O7P2 in the cytosol. Long-Chain-Fatty-Acid Coenzyme A Ligase (EC 6.2.1.3), encoded by (ACSL4) or (ACSL3) or (ACSBG2) or (SLC27A2) or (ACSL1) or (ACSL6) or (ACSL5).
- 10,13,16,19-docosatetraenoic acid_C22H36O2 + ATP_C10H16N5O13P3 + CoA_C21H36N7O16P3S ⇌ 10,13,16,19-docosatetraenoyl-CoA_C43H70N7O17P3S + AMP_C10H14N5O7P + PPi_H4O7P2 in the cytosol. Long-Chain-Fatty-Acid Coenzyme A Ligase (EC 6.2.1.3), encoded by (ACSL4) or (ACSL3) or (ACSBG2) or (SLC27A2) or (ACSL1) or (ACSL6) or (ACSL5).
- 12,15,18,21-tetracosatetraenoic acid_C24H40O2 + ATP_C10H16N5O13P3 + CoA_C21H36N7O16P3S ⇌ 12,15,18,21-tetracosatetraenoyl-CoA_C45H74N7O17P3S + AMP_C10H14N5O7P + PPi_H4O7P2 in the cytosol. Long-Chain-Fatty-Acid Coenzyme A Ligase (EC 6.2.1.3), encoded by (ACSL4) or (ACSL3) or (ACSBG2) or (SLC27A2) or (ACSL1) or (ACSL6) or (ACSL5).
- AMP_C10H14N5O7P + linoleoyl-CoA_C39H66N7O17P3S + PPi_H4O7P2 ⇌ ATP_C10H16N5O13P3 + CoA_C21H36N7O16P3S + linoleate_C18H32O2 in the cytosol. HMR_0397 (EC 6.2.1.3), encoded by (ACSL4) or (ACSL3) or (ACSBG2) or (SLC27A2) or (ACSL1) or (ACSL6) or (ACSL5).
- AMP_C10H14N5O7P + gamma-linolenoyl-CoA_C39H64N7O17P3S + PPi_H4O7P2 ⇌ ATP_C10H16N5O13P3 + CoA_C21H36N7O16P3S + gamma-linolenate_C18H30O2 in the cytosol. HMR_0401 (EC 6.2.1.3), encoded by (ACSL4) or (ACSL3) or (ACSBG2) or (SLC27A2) or (ACSL1) or (ACSL6) or (ACSL5).
- AMP_C10H14N5O7P + dihomo-gamma-linolenoyl-CoA_C41H68N7O17P3S + PPi_H4O7P2 ⇌ ATP_C10H16N5O13P3 + CoA_C21H36N7O16P3S + dihomo-gamma-linolenate_C20H34O2 in the cytosol. HMR_0405 (EC 6.2.1.3), encoded by (ACSL4) or (ACSL3) or (ACSBG2) or (SLC27A2) or (ACSL1) or (ACSL6) or (ACSL5).
- AMP_C10H14N5O7P + arachidonyl-CoA_C41H66N7O17P3S + PPi_H4O7P2 ⇌ arachidonate_C20H32O2 + ATP_C10H16N5O13P3 + CoA_C21H36N7O16P3S in the cytosol. HMR_0409 (EC 6.2.1.3), encoded by (ACSL4) or (ACSL3) or (ACSBG2) or (SLC27A2) or (ACSL1) or (ACSL6) or (ACSL5).
- (7Z,10Z,13Z,16Z)-docosatetraenoyl-CoA_C43H70N7O17P3S + AMP_C10H14N5O7P + PPi_H4O7P2 ⇌ adrenic acid_C22H36O2 + ATP_C10H16N5O13P3 + CoA_C21H36N7O16P3S in the cytosol. HMR_0413 (EC 6.2.1.3), encoded by (ACSL4) or (ACSL3) or (ACSBG2) or (SLC27A2) or (ACSL1) or (ACSL6) or (ACSL5).
- (9Z,12Z,15Z,18Z)-TTA_C24H40O2 + ATP_C10H16N5O13P3 + CoA_C21H36N7O16P3S ⇌ (9Z,12Z,15Z,18Z)-tetracosatetraenoyl-CoA_C45H74N7O17P3S + AMP_C10H14N5O7P + PPi_H4O7P2 in the cytosol. HMR_0417 (EC 6.2.1.3), encoded by (ACSL4) or (ACSL3) or (ACSBG2) or (SLC27A2) or (ACSL1) or (ACSL6) or (ACSL5).
- (6Z,9Z,12Z,15Z,18Z)-TPA_C24H38O2 + ATP_C10H16N5O13P3 + CoA_C21H36N7O16P3S ⇌ (6Z,9Z,12Z,15Z,18Z)-tetracosapentaenoyl-CoA_C45H72N7O17P3S + AMP_C10H14N5O7P + PPi_H4O7P2 in the cytosol. HMR_0421 (EC 6.2.1.3), encoded by (ACSL4) or (ACSL3) or (ACSBG2) or (SLC27A2) or (ACSL1) or (ACSL6) or (ACSL5).
- (4Z,7Z,10Z,13Z,16Z)-DPA_C22H34O2 + ATP_C10H16N5O13P3 + CoA_C21H36N7O16P3S ⇌ (4Z,7Z,10Z,13Z,16Z)-docosapentaenoyl-CoA_C43H68N7O17P3S + AMP_C10H14N5O7P + PPi_H4O7P2 in the cytosol. HMR_0425 (EC 6.2.1.3), encoded by (ACSL4) or (ACSL3) or (ACSBG2) or (SLC27A2) or (ACSL1) or (ACSL6) or (ACSL5).
- (11Z,14Z)-eicosadienoic acid_C20H36O2 + ATP_C10H16N5O13P3 + CoA_C21H36N7O16P3S ⇌ (11Z,14Z)-eicosadienoyl-CoA_C41H70N7O17P3S + AMP_C10H14N5O7P + PPi_H4O7P2 in the cytosol. Long-Chain-Fatty-Acid Coenzyme A Ligase (EC 6.2.1.3), encoded by (ACSL4) or (ACSL3) or (ACSBG2) or (SLC27A2) or (ACSL1) or (ACSL6) or (ACSL5).
- (13Z,16Z)-docosadienoic acid_C22H40O2 + ATP_C10H16N5O13P3 + CoA_C21H36N7O16P3S ⇌ (13Z,16Z)-docosadienoyl-CoA_C43H74N7O17P3S + AMP_C10H14N5O7P + PPi_H4O7P2 in the cytosol. Long-Chain-Fatty-Acid Coenzyme A Ligase (EC 6.2.1.3), encoded by (ACSL4) or (ACSL3) or (ACSBG2) or (SLC27A2) or (ACSL1) or (ACSL6) or (ACSL5).
- 10,13,16-docosatrienoyl-CoA_C43H72N7O17P3S + AMP_C10H14N5O7P + PPi_H4O7P2 ⇌ 10,13,16-docosatriynoic acid_C22H38O2 + ATP_C10H16N5O13P3 + CoA_C21H36N7O16P3S in the cytosol. Long-Chain-Fatty-Acid Coenzyme A Ligase (EC 6.2.1.3), encoded by (ACSL4) or (ACSL3) or (ACSBG2) or (SLC27A2) or (ACSL1) or (ACSL6) or (ACSL5).

Genes: ACSM3, ACSM1, ACSM5, ACSM2A, ACSM4, ACSL4, ACSL3, ACSBG2, SLC27A2, ACSL1, ACSL6, ACSL5, ACOT2, ACOT4

Subsystem: Fatty acid activation (cytosolic)